Arginine and proline metabolism in Pyramidobacter piscolens W5455
Subsystem of Pyramidobacter piscolens W5455 (cgj-tang/MAMBO_MCMC_run), a genome-scale metabolic model of Pyramidobacter piscolens W5455. It holds 22 reactions and 30 genes.
The model file names no subsystems; reactions are grouped by the subsystem or pathway that their identifiers have in BiGG, VMH, KEGG or MetaCyc, so a group may be only a fragment of its pathway.

reaction | equation | compartment | EC | gene rule | PMID
1-Pyrroline-4-hydroxy-2-carboxylate aminohydrolase (decyclizing) | 1-Pyrroline-4-hydroxy-2-carboxylate + H2O + H+ <=> 2,5-Dioxopentanoate + Ammonium | cytosol | 3.5.4.22 | g.1034.peg.1234 | -
Aminobutyraldehyde dehydrogenase | 4-Aminobutanal + H2O + NAD+ => 4-Aminobutanoate + 2 H+ + NADH | cytosol | 1.2.1.19 | g.1034.peg.1826 | -
agmatinase | agmatinium(2+) + H2O => Putrescine + Urea | cytosol | 3.5.3.11 | g.1034.peg.481 | -
argininosuccinate lyase | N(omega)-(L-Arginino)succinate <=> L-argininium(1+) + Fumarate | cytosol | 4.3.2.1 | 352165.3.peg.1738 | -
Carbamate kinase | ATP + CO2 + Ammonium => ADP + Carbamoyl phosphate + 2 H+ | cytosol | - | g.1034.peg.1662 | -
N-acetylornithine carbamoyltransferase | N(2)-acetyl-L-ornithine + Carbamoyl phosphate => N-Acetyl-L-citrulline + phosphate | cytosol | 2.1.3.9 | 352165.3.peg.312 | -
ornithine carbamoyltransferase | Carbamoyl phosphate + Ornithine <=> L-citrulline + H+ + phosphate | cytosol | 2.1.3.3 | g.1034.peg.1373 | -
N-succinyl-L-ornithine transcarbamylase | Carbamoyl phosphate + N2-Succinyl-L-ornithine => phosphate + N-succinyl-L-citrulline | cytosol | 2.1.3.11 | - | -
N-succinyl-L-citrulline desuccinylase (spontaneous) | H2O + N-succinyl-L-citrulline => L-citrulline + H+ + Succinate | cytosol | - | - | -
putative succinylornthine synthesis (hypothetical reaction) | Ornithine + Succinate => H2O + N2-Succinyl-L-ornithine | cytosol | - | - | -
carbamoyl-phosphate synthase (glutamine-hydrolysing) | 2 ATP + L-glutamine + H2O + Bicarbonate => 2 ADP + Carbamoyl phosphate + L-glutamate(1-) + 2 H+ + phosphate | cytosol | 6.3.5.5 | 352165.3.peg.291 and 352165.3.peg.292 | -
glutamate 5-kinase | ATP + L-glutamate(1-) => ADP + L-Glutamate 5-phosphate | cytosol | 2.7.2.11 | 352165.3.peg.47 | -
Glutamate-5-semialdehyde dehydrogenase, reversible | L-Glutamate 5-phosphate + H+ + NADPH <=> L-Glutamate 5-semialdehyde + NADP+ + phosphate | cytosol | 1.2.1.41 | 352165.3.peg.46 | -
L-glutamate 5-semialdehyde dehydratase (spontaneous) | L-Glutamate 5-semialdehyde => 1-Pyrroline-5-carboxylate + H2O + H+ | cytosol | 2.4.1.38 | Unknown | -
L-ProlineNADP+ 5-oxidoreductase | NADP+ + L-proline <=> 1-Pyrroline-5-carboxylate + 2 H+ + NADPH | cytosol | 1.5.1.2 | 352165.3.peg.2373 | -
L-erythro-4-Hydroxyglutamate:2-oxoglutarate aminotransferase | 2-Oxoglutarate + erythro-4-hydroxy-L-glutamate(1-) => 4-hydroxy-2-oxoglutarate(2-) + L-glutamate(1-) | cytosol | 2.6.1.1 | g.1034.peg.1940 or g.1034.peg.1484 or g.1034.peg.1405 or g.1034.peg.1281 or g.1034.peg.1063 or g.1034.peg.1929 or g.1034.peg.1452 or g.1034.peg.2343 or g.1034.peg.171 or g.1034.peg.1426 | -
Gamma-glutamyl-gamma aminobutyric acid dehydrogenase, NAD | gamma-glutamyl-gamma-butyraldehyde + H2O + NAD+ <=> gamma-glutamyl-gamma aminobutyric acid + 2 H+ + NADH | cytosol | 1.2.1.- | g.1034.peg.1826 | -
Glutathionylspermidine amidase | Glutathionylspermidine + H2O => Reduced glutathione + Spermidine | cytosol | 3.5.1.78 | g.1034.peg.1428 | -
ornithine cyclodeaminase | Ornithine => Ammonium + L-proline | cytosol | 4.3.1.12 | 352165.3.peg.1505 or 352165.3.peg.1506 or 352165.3.peg.1511 | -
L-ProlineNAD+ 5-oxidoreductase | NAD+ + L-proline => 1-Pyrroline-5-carboxylate + 2 H+ + NADH | cytosol | 1.5.1.2 | g.1034.peg.1259 | -
Ornithine Decarboxylase | H+ + Ornithine => CO2 + Putrescine | cytosol | 4.1.1.17 | g.1034.peg.1617 | -
Proline dehydrogenase (trans-4-Hydroxy-L-proline) | trans-4-hydroxy-L-proline + FAD <=> L-1-Pyrroline-3-hydroxy-5-carboxylate + FADH2 + H+ | cytosol | 1.5.99.8 | g.1034.peg.176 | -